cob(II)yrinate a,c-diamide biosynthesis I (early cobalt insertion) in Klebsiella pneumoniae subsp. pneumoniae HS11286
Subsystem of Klebsiella_pneumoniae_subsp._pneumoniae_HS11286_Metacyc (JunGeng/Microbiota-D3), a genome-scale metabolic model of Klebsiella pneumoniae subsp. pneumoniae HS11286. It holds 14 reactions and 13 genes.

1. cobalt-precorrin-3 (C17)-methyltransferase;cobalt-precorrin 3 methyltransferase
   cobalt-precorrin-3 + S-Adenosyl-L-methionine => S-adenosyl-L-homocysteine + cobalt-precorrin-4  (system)
   Genes: KPHS_42560

2. cobalt precorrin-4 (C11)-methyltransferase, EC 2.1.1.271
   cobalt-precorrin-4 + S-Adenosyl-L-methionine => S-adenosyl-L-homocysteine + cobalt-precorrin-5A + H+  (system)
   Genes: KPHS_42580
   Evidence: PMID 9665173

3. cobalt-precorrin 5A hydrolase, EC 3.7.1.12
   cobalt-precorrin-5A + H2O => acetaldehyde + cobalt-precorrin-5B + H+  (system)
   Genes: KPHS_42570

4. cobalt-precorrin-5B (C1)-methyltransferase, EC 2.1.1.195
   cobalt-precorrin-5B + S-Adenosyl-L-methionine => S-adenosyl-L-homocysteine + cobalt-precorrin-6A  (system)
   Genes: KPHS_42610

5. cobalt-precorrin-6A reductase, EC 1.3.1.106
   cobalt-precorrin-6A + NADH => cobalt-precorrin-6B + NAD+  (system)
   Genes: KPHS_42550

6. cobalt-precorrin-6B (C15)-methyltransferase [decarboxylating], EC 2.1.1.196
   cobalt-precorrin-6B + H+ + S-Adenosyl-L-methionine => S-adenosyl-L-homocysteine + CO2 + cobalt-precorrin-7  (system)
   Genes: KPHS_42590

7. cobalt-precorrin-7 (C5)-methyltransferase, EC 2.1.1.289
   cobalt-precorrin-7 + S-Adenosyl-L-methionine => S-adenosyl-L-homocysteine + cobalt-precorrin-8  (system)
   Genes: KPHS_42600

8. cobalt-precorrin-8 methylmutase, EC 5.4.99.60
   cobalt-precorrin-8 => cobyrinate + H+  (system)
   Genes: KPHS_42620

9. cobyrinate a,c-diamide synthase;cobyrinate A,C-diamide synthase, EC 6.3.5.11
   2 ATP + cobyrinate + 2 L-glutamine + 2 H2O => 2 ADP + cob(II)yrinate a,c-diamide + 2 L-glutamate + 2 H+ + 2 phosphate  (system)
   Genes: KPHS_42640

10. uroporphyrinogen-III C-methyltransferase;uroporphyrin-III (C2)-methyltransferase;S-adenosyl-L-methionine:uroporphyrinogen-III C-methyltransferase;uroporphyrinogen-III (C2)-methyltransferase
   S-Adenosyl-L-methionine + uroporphyrinogen-III => S-adenosyl-L-homocysteine + precorrin-1 + H+  (system)
   Genes: KPHS_41900 or KPHS_49060

11. uroporphyrinogen-III (C7)-methyltransferase;uroporphyrin-III (C7)-methyltransferase;precorrin-1 C-methyltransferase;S-adenosyl-L-methionine:precorrin-1 C-methyltransferase
   precorrin-1 + S-Adenosyl-L-methionine => S-adenosyl-L-homocysteine + precorrin-2  (system)
   Genes: KPHS_41900 or KPHS_49060

12. precorrin-2 dehydrogenase, EC 1.3.1.76
   precorrin-2 + NAD+ => NADH + 2 H+ + sirohydrochlorin  (system)
   Genes: KPHS_41900 or KPHS_49060

13. sirohydrochlorin cobaltochelatase, EC 4.99.1.3
   Co2+ + sirohydrochlorin => cobalt-sirohydrochlorin + 2 H+  (system)
   Genes: KPHS_42540

14. cobalt-sirohydrochlorin (C20)-methyltransferase, EC 2.1.1.151
   cobalt-sirohydrochlorin + S-Adenosyl-L-methionine => S-adenosyl-L-homocysteine + cobalt-factor III + H+  (system)
   Genes: KPHS_42530

Genes: KPHS_41900, KPHS_49060, KPHS_42540, KPHS_42640, KPHS_42620, KPHS_42600, KPHS_42590, KPHS_42550, KPHS_42610, KPHS_42570, KPHS_42580, KPHS_42560, KPHS_42530